AGORA 1.03 Coprococcus eutactus ATCC 27759: NAD metabolism
Organism: Coprococcus eutactus ATCC 27759
17 reactions and 10 genes.

1. L-aspartate oxidase (ASPO1), EC 1.4.3.16, 1.4.3.2
   L-aspartate(1-) + H2O + O2 => Hydrogen peroxide + Ammonium + Oxaloacetate  (cytosol)
   Genes: 411474.6.peg.2485

2. L-aspartate oxidase (ASPO5), EC 1.5.99
   L-aspartate(1-) + Fumarate => H+ + Iminoaspartate + Succinate  (cytosol)

3. quinolinate synthase (QULNS), EC 2.5.1.72
   Dihydroxyacetone phosphate + Iminoaspartate => 2 H2O + phosphate + quinolinate(2-)  (cytosol)
   Genes: 411474.6.peg.2488

4. Nicotinate-Nucleotide Diphosphorylase (Carboxylating) (NNDPR), EC 2.4.2.19
   2 H+ + 5-Phospho-alpha-D-ribose 1-diphosphate + quinolinate(2-) => CO2 + Nicotinate D-ribonucleotide + Diphosphate  (cytosol)
   Genes: 411474.6.peg.2486

5. Nicotinate-Nucleotide Adenylyltransferase (NNATr), EC 2.7.7.1, 2.7.7.18
   ATP + H+ + Nicotinate D-ribonucleotide => Deamino-NAD+ + Diphosphate  (cytosol)
   Genes: 411474.6.peg.1113

6. NAD synthase (nh3) (NADS1), EC 6.3.1.5, 6.3.5.1
   ATP + Deamino-NAD+ + Ammonium => AMP + H+ + NAD+ + Diphosphate  (cytosol)
   Genes: 411474.6.peg.850

7. NAD Synthase (Glutamine-Hydrolysing) (NADS2), EC 6.3.5.1
   ATP + Deamino-NAD+ + L-glutamine + H2O => AMP + L-glutamate(1-) + H+ + NAD+ + Diphosphate  (cytosol)
   Genes: 411474.6.peg.850

8. L-aspartate oxidase (ASPO6), EC 1.4.3.16
   L-aspartate(1-) + O2 => Hydrogen peroxide + H+ + Iminoaspartate  (cytosol)
   Genes: 411474.6.peg.2485

9. L-aspartate oxidase (ASPO7)
   L-aspartate(1-) + FMN => Reduced FMN + H+ + Iminoaspartate  (cytosol)
   Genes: 411474.6.peg.2485

10. NAD Kinase (NADK), EC 2.7.1.23
   ATP + NAD+ => ADP + H+ + NADP+  (cytosol)
   Genes: 411474.6.peg.174

11. NAD kinase (dTTP) (NADK2), EC 2.7.1.23
   dTTP + NAD+ => dTDP + H+ + NADP+  (cytosol)
   Genes: 411474.6.peg.174

12. nicotinamide-nucleotide adenylyltransferase (NMNAT), EC 2.7.7.1, 2.7.7.18
   ATP + H+ + NMN => NAD+ + Diphosphate  (cytosol)
   Genes: 411474.6.peg.1364

13. NMN phosphatase (NMNPH)
   ADP + H+ + NMN => ATP + N-Ribosylnicotinamide  (cytosol)
   Genes: 411474.6.peg.1364

14. Purine-Nucleoside Phosphorylase (PNP), EC 2.4.2, 2.4.2.1
   phosphate + N-Ribosylnicotinamide <=> H+ + Nicotinamide + alpha-D-Ribose 1-phosphate  (cytosol)
   Genes: 411474.6.peg.1082

15. nicotinamidase (NNAM), EC 3.5.1.19
   H2O + Nicotinamide => Nicotinate + Ammonium  (cytosol)
   Genes: 411474.6.peg.1367

16. NAPRTase (NAPRT), EC 2.4.2.11
   H+ + Nicotinate + 5-Phospho-alpha-D-ribose 1-diphosphate => Nicotinate D-ribonucleotide + Diphosphate  (cytosol)
   Genes: 411474.6.peg.1770

17. nucleotide phosphatase (NP1_r), EC 2.4.2.1
   H+ + Nicotinate + alpha-D-Ribose 1-phosphate <=> Nicotinate D-ribonucleoside + phosphate  (cytosol)
   Genes: 411474.6.peg.1082

Genes: 411474.6.peg.2485, 411474.6.peg.174, 411474.6.peg.850, 411474.6.peg.1770, 411474.6.peg.1364, 411474.6.peg.1367, 411474.6.peg.1113, 411474.6.peg.2486, 411474.6.peg.1082, 411474.6.peg.2488